Metabolic pathways - Frateuria soli (part 7 of 7)
KEGG pathway fsg01100
Organism: Frateuria soli (Prokaryotes > Bacteria > other Gammaproteobacteria > Frateuria)
Derived from the reference map by orthology, which does not show that the pathway is active here.

Further reactions:
- Phosphatidylglycerophosphate <=> Phosphatidylglycerol. Phosphatidylglycerophosphate + H2O <=> Phosphatidylglycerol + Orthophosphate (R02029, EC 3.1.3.27). Catalysed by phosphatidylglycerophosphatase A: LQ771_11610.
- Cardiolipin <=> Phosphatidylglycerol. 2 Phosphatidylglycerol <=> Cardiolipin + Glycerol (R07390, EC 2.7.8.-). Catalysed by cardiolipin synthase A/B: LQ771_05630, LQ771_08160, LQ771_09600.
- D-Glucose 6-phosphate <=> D-Glucose. ATP + D-Glucose <=> ADP + D-Glucose 6-phosphate (R00299, EC 2.7.1.2). Catalysed by glucokinase: glk, LQ771_14230.
- D-Glucose 6-phosphate <=> D-Fructose 6-phosphate (R00771, EC 5.3.1.9). Catalysed by glucose-6-phosphate isomerase: pgi.
- Lactosylceramide sulfate <=> Gangliotriaosylceramide-II3 sulfate. Gangliotriaosylceramide-II3 sulfate + H2O <=> Lactosylceramide sulfate + N-Acetyl-D-galactosamine (R12963, EC 3.2.1.52). Catalysed by hexosaminidase: LQ771_14220.
- Glutathione <=> Cys-Gly. Glutathione + H2O <=> Cys-Gly + L-Glutamate (R00494, EC 3.4.19.13). Catalysed by gamma-glutamyltranspeptidase / glutathione hydrolase: ggt (LQ771_02555).
- Cys-Gly <=> Glycine + L-Cysteine. Cys-Gly + H2O <=> L-Cysteine + Glycine (R00899, EC 3.4.11.1, 3.4.11.2). Catalysed by leucyl aminopeptidase: LQ771_02000, LQ771_12840; aminopeptidase N: pepN (LQ771_14385).
- Glutathione <=> (5-L-Glutamyl)-L-amino acid. Glutathione + L-Amino acid <=> Cys-Gly + (5-L-Glutamyl)-L-amino acid (R01262, EC 2.3.2.2). Catalysed by gamma-glutamyltranspeptidase / glutathione hydrolase: ggt.
- Glutathione <=> R-S-Glutathione. RX + Glutathione <=> Halide + R-S-Glutathione (R03522, EC 2.5.1.18). Catalysed by glutathione S-transferase: LQ771_03675, LQ771_04470, gstA (LQ771_08495), LQ771_09825, LQ771_10140, LQ771_13255, LQ771_14120, LQ771_14875, LQ771_15850.
- R-S-Glutathione <=> R-S-Cysteinylglycine. R-S-Glutathione + H2O <=> R-S-Cysteinylglycine + L-Glutamate (R03916, EC 2.3.2.2). Catalysed by gamma-glutamyltranspeptidase / glutathione hydrolase: ggt.
- R-S-Cysteinylglycine <=> S-Substituted L-cysteine. R-S-Cysteinylglycine + H2O <=> S-Substituted L-cysteine + Glycine (R04951, EC 3.4.11.1, 3.4.11.2). Catalysed by leucyl aminopeptidase: LQ771_02000, LQ771_12840; aminopeptidase N: pepN.
- Glutathione disulfide <=> Glutathione. 2 Glutathione + NADP+ <=> Glutathione disulfide + NADPH + H+ (R00115, EC 1.8.1.7). Catalysed by glutathione reductase (NADPH): gorA (LQ771_09745).
- Glutathione disulfide <=> Glutathione. Hydrogen peroxide + 2 Glutathione <=> Glutathione disulfide + 2 H2O (R00274, EC 1.11.1.9). Catalysed by glutathione peroxidase: LQ771_10895.
- Glutathione disulfide <=> Glutathione. 2 Glutathione + ROOH <=> Glutathione disulfide + H2O + ROH (R12578, EC 1.11.1.27). Catalysed by glutaredoxin/glutathione-dependent peroxiredoxin: LQ771_08595.
- Nitroalkane <=> Nitrite. Ethylnitronate + Oxygen + Reduced FMN <=> Acetaldehyde + Nitrite + FMN + H2O (R00025, EC 1.13.12.16). Catalysed by nitronate monooxygenase: LQ771_09125.
- Peptide <=> L-Proline. Peptide + H2O <=> L-Proline + Peptide (R00135, EC 3.4.11.5). Catalysed by proline iminopeptidase: LQ771_09995, pip (LQ771_10555).
- 4-Hydroxy-2-oxoglutarate <=> Glyoxylate. 4-Hydroxy-2-oxoglutarate <=> Pyruvate + Glyoxylate (R00470, EC 4.1.3.42). Catalysed by 2-dehydro-3-deoxyphosphogluconate aldolase / (4S)-4-hydroxy-2-oxoglutarate aldolase: eda.
- L-Asparagine <=> L-Aspartate. L-Asparagine + H2O <=> L-Aspartate + Ammonia (R00485, EC 3.5.1.1). Catalysed by L-asparaginase: LQ771_02995; L-asparaginase / beta-aspartyl-peptidase: LQ771_03730.
- L-Asparagine <=> L-Aspartate. ATP + L-Aspartate + L-Glutamine + H2O <=> AMP + Diphosphate + L-Asparagine + L-Glutamate (R00578, EC 6.3.5.4). Catalysed by asparagine synthase (glutamine-hydrolysing): asnB (LQ771_07550).
- ITP <=> IMP. ITP + H2O <=> IMP + Diphosphate (R00720, EC 3.6.1.66). Catalysed by XTP/dITP diphosphohydrolase: rdgB; nucleoside triphosphate diphosphatase: mazG.
- ITP <=> IDP. ATP + IDP <=> ADP + ITP (R00722, EC 2.7.4.6). Catalysed by nucleoside-diphosphate kinase: ndk.
- Ethanol <=> Acetaldehyde. Ethanol + NADP+ <=> Acetaldehyde + NADPH + H+ (R00746, EC 1.1.1.2). Catalysed by alcohol dehydrogenase (NADP+): LQ771_04950.
- Ethanol <=> Acetaldehyde. Ethanol + NAD+ <=> Acetaldehyde + NADH + H+ (R00754, EC 1.1.1.1). Catalysed by S-(hydroxymethyl)glutathione dehydrogenase / alcohol dehydrogenase: LQ771_13965; alcohol dehydrogenase, propanol-preferring: LQ771_07205.
- D-Ribose <=> D-Ribose 5-phosphate. ATP + D-Ribose <=> ADP + D-Ribose 5-phosphate (R01051, EC 2.7.1.15). Catalysed by ribokinase: rbsK (LQ771_15010).
- ADP-ribose <=> D-Ribose 5-phosphate. ADP-ribose + H2O <=> AMP + D-Ribose 5-phosphate (R01054, EC 3.6.1.13, 3.6.1.-). Catalysed by ADP-ribose diphosphatase: LQ771_02925; ADP compounds hydrolase: nudE (LQ771_03645).
- 2-Oxosuccinamate <=> Oxaloacetate. 2-Oxosuccinamate + H2O <=> Oxaloacetate + Ammonia (R00348, EC 3.5.1.3). Catalysed by omega-amidase: LQ771_05490.
- Acyl-[acyl-carrier protein] <=> trans-2,3-Dehydroacyl-[acyl-carrier protein]. Acyl-[acyl-carrier protein] + NADP+ <=> trans-2,3-Dehydroacyl-[acyl-carrier protein] + NADPH + H+ (R01404, EC 1.3.1.10). Catalysed by enoyl-[acyl-carrier protein] reductase I: LQ771_06290.
- Cob(I)alamin <=> Cobamide coenzyme. ATP + Cob(I)alamin <=> Triphosphate + Cobamide coenzyme (R01492, EC 2.5.1.17). Catalysed by cob(I)alamin adenosyltransferase: LQ771_01670.
- Deoxycytidine <=> dCMP. dCMP + H2O <=> Deoxycytidine + Orthophosphate (R01664, EC 3.1.3.5). Catalysed by 5'-nucleotidase: LQ771_04445; 5'/3'-nucleotidase: surE.
- Pyridoxal <=> Pyridoxine. Pyridoxine + NADP+ <=> Pyridoxal + NADPH + H+ (R01708, EC 1.1.1.65). Catalysed by pyridoxine 4-dehydrogenase: LQ771_08295, LQ771_09050.
- Pyridoxal <=> Pyridoxamine. Pyridoxamine + H2O + Oxygen <=> Pyridoxal + Ammonia + Hydrogen peroxide (R01710, EC 1.4.3.5). Catalysed by pyridoxamine 5'-phosphate oxidase: pdxH.
- Pyridoxal <=> Pyridoxine. Pyridoxine + Oxygen <=> Pyridoxal + Hydrogen peroxide (R01711, EC 1.4.3.5). Catalysed by pyridoxamine 5'-phosphate oxidase: pdxH.
- (R)-S-Lactoylglutathione <=> (R)-Lactate. (R)-S-Lactoylglutathione + H2O <=> Glutathione + (R)-Lactate (R01736, EC 3.1.2.6). Catalysed by hydroxyacylglutathione hydrolase: gloB (LQ771_08075).
- 2-Keto-D-gluconic acid <=> D-Gluconic acid. D-Gluconic acid + NADP+ <=> 2-Keto-D-gluconic acid + NADPH + H+ (R01739, EC 1.1.1.215). Catalysed by glyoxylate/hydroxypyruvate/2-ketogluconate reductase: LQ771_05275.
- 2-Keto-D-gluconic acid <=> D-Gluconic acid. D-Gluconic acid + FAD <=> 2-Keto-D-gluconic acid + FADH2 (R01741, EC 1.1.99.3). Catalysed by gluconate 2-dehydrogenase alpha chain: LQ771_15400; gluconate 2-dehydrogenase gamma chain: LQ771_15395.
- O-Acetyl-L-homoserine <=> L-Homoserine. Acetyl-CoA + L-Homoserine <=> CoA + O-Acetyl-L-homoserine (R01776, EC 2.3.1.31). Catalysed by homoserine O-acetyltransferase/O-succinyltransferase: LQ771_06560, LQ771_11900.
- O-Acetyl-L-homoserine <=> L-Homocysteine. O-Acetyl-L-homoserine + Thiosulfate + Thioredoxin + H+ <=> L-Homocysteine + Sulfite + Thioredoxin disulfide + Acetate (R02026). Catalysed by cystathionine gamma-synthase: metB.
- Imidazole-4-acetaldehyde <=> Imidazole-4-acetate. Imidazole-4-acetaldehyde + NAD+ + H2O <=> Imidazole-4-acetate + NADH + H+ (R04065, EC 1.2.1.3). Catalysed by aldehyde dehydrogenase (NAD+): LQ771_08375.
- Arachidonate <=> Phosphatidylcholine. Phosphatidylcholine + H2O <=> 1-Acyl-sn-glycero-3-phosphocholine + Arachidonate (R01317, EC 3.1.1.4). Catalysed by phospholipase A1/A2: LQ771_10880.
- Nicotinamide-beta-riboside <=> Nicotinamide D-ribonucleotide. Nicotinamide D-ribonucleotide + H2O <=> Nicotinamide-beta-riboside + Orthophosphate (R02323, EC 3.1.3.5). Catalysed by 5'-nucleotidase: LQ771_04445; 5'/3'-nucleotidase: surE.
- Nicotinamide D-ribonucleotide <=> NAD+. NAD+ + H2O <=> AMP + Nicotinamide D-ribonucleotide (R00103, EC 3.6.1.22, 3.6.1.9). Catalysed by NAD+ diphosphatase: nudC; nucleoside triphosphate diphosphatase: mazG.
- Nicotinamide D-ribonucleotide <=> NAD+. ATP + Nicotinamide D-ribonucleotide <=> Diphosphate + NAD+ (R00137, EC 2.7.7.18). Catalysed by nicotinate-nucleotide adenylyltransferase: nadD.
- Nicotinamide D-ribonucleotide <=> Nicotinate D-ribonucleotide. Nicotinamide D-ribonucleotide + H2O <=> Nicotinate D-ribonucleotide + Ammonia (R02322, EC 3.5.1.42). Catalysed by nicotinamide-nucleotide amidase: LQ771_10720.
- Deoxycytidine <=> Deoxyuridine. Deoxycytidine + H2O <=> Deoxyuridine + Ammonia (R02485, EC 3.5.4.5). Catalysed by cytidine deaminase: cdd.
- Deoxyuridine <=> dUMP. ATP + Deoxyuridine <=> ADP + dUMP (R02099, EC 2.7.1.21). Catalysed by thymidine kinase: LQ771_13800.
- Deoxyuridine <=> dUMP. dUMP + H2O <=> Deoxyuridine + Orthophosphate (R02102, EC 3.1.3.5). Catalysed by 5'-nucleotidase: LQ771_04445; 5'/3'-nucleotidase: surE.
- Deoxyuridine <=> Uracil. Deoxyuridine + Orthophosphate <=> Uracil + 2-Deoxy-D-ribose 1-phosphate (R02484, EC 2.4.2.4). Catalysed by thymidine phosphorylase: LQ771_07170.
- (R)-S-Lactoylglutathione <=> Methylglyoxal. (R)-S-Lactoylglutathione <=> Glutathione + Methylglyoxal (R02530, EC 4.4.1.5). Catalysed by lactoylglutathione lyase: LQ771_12980.
- beta-D-Fructose 6-phosphate <=> alpha-D-Glucose 6-phosphate. alpha-D-Glucose 6-phosphate <=> beta-D-Fructose 6-phosphate (R02740, EC 5.3.1.9). Catalysed by glucose-6-phosphate isomerase: pgi.
- 2-Deoxy-D-ribose 5-phosphate <=> Deoxyribose. 2-Deoxy-D-ribose 5-phosphate + ADP <=> Deoxyribose + ATP (R02750, EC 2.7.1.15). Catalysed by ribokinase: rbsK.
- 3-Oxoacyl-[acyl-carrier protein] <=> (3R)-3-Hydroxyacyl-[acyl-carrier protein]. (3R)-3-Hydroxyacyl-[acyl-carrier protein] + NADP+ <=> 3-Oxoacyl-[acyl-carrier protein] + NADPH + H+ (R02767, EC 1.1.1.100). Catalysed by 3-oxoacyl-[acyl-carrier protein] reductase: fabG, LQ771_09715.
- (3R)-3-Hydroxyacyl-[acyl-carrier protein] <=> trans-2,3-Dehydroacyl-[acyl-carrier protein]. (3R)-3-Hydroxyacyl-[acyl-carrier protein] <=> trans-2,3-Dehydroacyl-[acyl-carrier protein] + H2O (R10208, EC 4.2.1.59). Catalysed by 3-hydroxyacyl-[acyl-carrier protein] dehydratase / trans-2-decenoyl-[acyl-carrier protein] isomerase: fabA; 3-hydroxyacyl-[acyl-carrier-protein] dehydratase: fabZ.
- UDP-N-acetylmuramoyl-L-alanyl-gamma-D-glutamyl-L-lysine <=> UDPMurNAc(oyl-L-Ala-D-gamma-Glu-L-Lys-D-Ala-D-Ala). ATP + UDP-N-acetylmuramoyl-L-alanyl-gamma-D-glutamyl-L-lysine + D-Alanyl-D-alanine <=> ADP + Orthophosphate + UDPMurNAc(oyl-L-Ala-D-gamma-Glu-L-Lys-D-Ala-D-Ala) (R04573, EC 6.3.2.10). Catalysed by UDP-N-acetylmuramoyl-tripeptide--D-alanyl-D-alanine ligase: LQ771_01570.
- UDPMurNAc(oyl-L-Ala-D-gamma-Glu-L-Lys-D-Ala-D-Ala) <=> MurAc(oyl-L-Ala-D-gamma-Glu-L-Lys-D-Ala-D-Ala)-diphospho-undecaprenol. UDPMurNAc(oyl-L-Ala-D-gamma-Glu-L-Lys-D-Ala-D-Ala) + di-trans,poly-cis-Undecaprenyl phosphate <=> UMP + MurAc(oyl-L-Ala-D-gamma-Glu-L-Lys-D-Ala-D-Ala)-diphospho-undecaprenol (R05629, EC 2.7.8.13). Catalysed by phospho-N-acetylmuramoyl-pentapeptide-transferase: mraY.
- MurAc(oyl-L-Ala-D-gamma-Glu-L-Lys-D-Ala-D-Ala)-diphospho-undecaprenol <=> Undecaprenyl-diphospho-N-acetylmuramoyl-(N-acetylglucosamine)-L-alanyl-gamma-D-glutamyl-L-lysyl-D-alanyl-D-alanine. MurAc(oyl-L-Ala-D-gamma-Glu-L-Lys-D-Ala-D-Ala)-diphospho-undecaprenol + UDP-N-acetyl-alpha-D-glucosamine <=> Undecaprenyl-diphospho-N-acetylmuramoyl-(N-acetylglucosamine)-L-alanyl-gamma-D-glutamyl-L-lysyl-D-alanyl-D-alanine + UDP (R05662, EC 2.4.1.227). Catalysed by UDP-N-acetylglucosamine--N-acetylmuramyl-(pentapeptide) pyrophosphoryl-undecaprenol N-acetylglucosamine transferase: murG.
- XTP <=> Xanthosine 5'-phosphate. XTP + H2O <=> Xanthosine 5'-phosphate + Diphosphate (R02720, EC 3.6.1.66). Catalysed by XTP/dITP diphosphohydrolase: rdgB.
- Pantetheine <=> Pantetheine 4'-phosphate. ATP + Pantetheine <=> ADP + Pantetheine 4'-phosphate (R02971, EC 2.7.1.33). Catalysed by type III pantothenate kinase: LQ771_12485.
- Leukotriene B4 <=> Leukotriene A4. Leukotriene A4 + H2O <=> Leukotriene B4 (R03057, EC 3.3.2.6). Catalysed by leukotriene-A4 hydrolase: LQ771_13850.
- UDP-N-acetylmuramoyl-L-alanine <=> UDP-N-acetylmuramate. ATP + UDP-N-acetylmuramate + L-Alanine <=> ADP + Orthophosphate + UDP-N-acetylmuramoyl-L-alanine (R03193, EC 6.3.2.8). Catalysed by UDP-N-acetylmuramate--alanine ligase: murC (LQ771_01590).
- O-Acetyl-L-homoserine <=> L-Cystathionine. O-Acetyl-L-homoserine + L-Cysteine <=> L-Cystathionine + Acetate (R03217, EC 2.5.1.48). Catalysed by cystathionine gamma-synthase: metB.
- 4-Trimethylammoniobutanal <=> 4-Trimethylammoniobutanoate. 4-Trimethylammoniobutanal + NAD+ + H2O <=> 4-Trimethylammoniobutanoate + NADH + H+ (R03283, EC 1.2.1.3). Catalysed by aldehyde dehydrogenase (NAD+): LQ771_08375.
- 2',3'-Cyclic AMP <=> 3'-AMP. 2',3'-Cyclic AMP + H2O <=> 3'-AMP (R03537, EC 3.1.4.16). Catalysed by 2',3'-cyclic-nucleotide 2'-phosphodiesterase / 3'-nucleotidase: LQ771_14260.
- 3'-AMP <=> Adenosine. 3'-AMP + H2O <=> Adenosine + Orthophosphate (R01562, EC 3.1.3.6). Catalysed by 2',3'-cyclic-nucleotide 2'-phosphodiesterase / 3'-nucleotidase: LQ771_14260; 5'/3'-nucleotidase: surE.
- 2',3'-Cyclic UMP <=> 3'-UMP. 2',3'-Cyclic UMP + H2O <=> 3'-UMP (R03538, EC 3.1.4.16). Catalysed by 2',3'-cyclic-nucleotide 2'-phosphodiesterase / 3'-nucleotidase: LQ771_14260.
- 3'-UMP <=> Uridine. 3'-UMP + H2O <=> Uridine + Orthophosphate (R01877, EC 3.1.3.6). Catalysed by 2',3'-cyclic-nucleotide 2'-phosphodiesterase / 3'-nucleotidase: LQ771_14260; 5'/3'-nucleotidase: surE.
- Carbamate <=> Carbamoyl phosphate. ATP + Carbamate <=> ADP + Carbamoyl phosphate (R01395, EC 6.3.5.5). Catalysed by carbamoyl-phosphate synthase large subunit: carB; carbamoyl-phosphate synthase small subunit: carA.
- L-Selenocysteine <=> L-Alanine + Hydrogen selenide. L-Selenocysteine + Reduced acceptor <=> Hydrogen selenide + L-Alanine + Acceptor (R03599, EC 4.4.1.16). Catalysed by cysteine desulfurase / selenocysteine lyase: LQ771_09920.
- Linoleate <=> Phosphatidylcholine. Phosphatidylcholine + H2O <=> 1-Acyl-sn-glycero-3-phosphocholine + Linoleate (R07064, EC 3.1.1.4). Catalysed by phospholipase A1/A2: LQ771_10880.
- Glutaminyl-tRNA <=> L-Glutamine. ATP + L-Glutamine + tRNA(Gln) <=> AMP + Diphosphate + Glutaminyl-tRNA (R03652, EC 6.1.1.18). Catalysed by glutaminyl-tRNA synthetase: LQ771_02035.
- Phylloquinone <=> Phylloquinol. Phylloquinone + NADH + H+ <=> Phylloquinol + NAD+ (R03816, EC 1.6.5.2). Catalysed by NAD(P)H dehydrogenase (quinone): wrbA.
- 2',3'-Cyclic CMP <=> 3'-CMP. 2',3'-Cyclic CMP + H2O <=> 3'-CMP (R03929, EC 3.1.4.16). Catalysed by 2',3'-cyclic-nucleotide 2'-phosphodiesterase / 3'-nucleotidase: LQ771_14260.
- 3'-CMP <=> Cytidine. 3'-CMP + H2O <=> Cytidine + Orthophosphate (R02370, EC 3.1.3.6). Catalysed by 2',3'-cyclic-nucleotide 2'-phosphodiesterase / 3'-nucleotidase: LQ771_14260; 5'/3'-nucleotidase: surE.
- 3-Hydroxyisovaleryl-CoA <=> 3-Methylcrotonyl-CoA. 3-Hydroxyisovaleryl-CoA <=> 3-Methylcrotonyl-CoA + H2O (R04137, EC 4.2.1.17). Catalysed by 3-hydroxyacyl-CoA dehydrogenase / enoyl-CoA hydratase / 3-hydroxybutyryl-CoA epimerase: LQ771_07990.
- Globoside <=> alpha-D-Galactosyl-(1->4)-beta-D-galactosyl-(1->4)-beta-D-glucosyl-(1<->1)-ceramide. alpha-D-Galactosyl-(1->4)-beta-D-galactosyl-(1->4)-beta-D-glucosyl-(1<->1)-ceramide + N-Acetyl-D-galactosamine <=> Globoside + H2O (R04184, EC 3.2.1.52). Catalysed by hexosaminidase: LQ771_14220.
- (2S,3S)-3-Hydroxy-2-methylbutanoyl-CoA <=> 2-Methylacetoacetyl-CoA. (2S,3S)-3-Hydroxy-2-methylbutanoyl-CoA + NAD+ <=> 2-Methylacetoacetyl-CoA + NADH + H+ (R04203, EC 1.1.1.35). Catalysed by 3-hydroxyacyl-CoA dehydrogenase / enoyl-CoA hydratase / 3-hydroxybutyryl-CoA epimerase: LQ771_07990.
- (2S,3S)-3-Hydroxy-2-methylbutanoyl-CoA <=> 2-Methylbut-2-enoyl-CoA. (2S,3S)-3-Hydroxy-2-methylbutanoyl-CoA <=> 2-Methylbut-2-enoyl-CoA + H2O (R04204, EC 4.2.1.17). Catalysed by 3-hydroxyacyl-CoA dehydrogenase / enoyl-CoA hydratase / 3-hydroxybutyryl-CoA epimerase: LQ771_07990.
- N-Acetyl-D-galactosaminyl-(N-acetylneuraminyl)-D-galactosyl-D-glucosylceramide <=> GM3. N-Acetyl-D-galactosaminyl-(N-acetylneuraminyl)-D-galactosyl-D-glucosylceramide + H2O <=> GM3 + N-Acetyl-D-galactosamine (R04586, EC 3.2.1.52). Catalysed by hexosaminidase: LQ771_14220.
- Phenylpropanoate <=> cis-3-(Carboxy-ethyl)-3,5-cyclo-hexadiene-1,2-diol. Phenylpropanoate + Oxygen + NADH + H+ <=> cis-3-(Carboxy-ethyl)-3,5-cyclo-hexadiene-1,2-diol + NAD+ (R06782, EC 1.14.12.19). Catalysed by 3-phenylpropionate/trans-cinnamate dioxygenase ferredoxin reductase component: LQ771_13380; 3-phenylpropionate/trans-cinnamate dioxygenase ferredoxin component: LQ771_09905.
- 5-Hydroxyindoleacetaldehyde <=> 5-Hydroxyindoleacetate. 5-Hydroxyindoleacetaldehyde + NAD+ + H2O <=> 5-Hydroxyindoleacetate + H+ + NADH (R04903, EC 1.2.1.3). Catalysed by aldehyde dehydrogenase (NAD+): LQ771_08375.
- Se-Methyl-L-selenocysteine <=> Methaneselenol. Se-Methyl-L-selenocysteine + H2O <=> Pyruvate + Ammonia + Methaneselenol (R09366, EC 4.4.1.1). Catalysed by cystathionine gamma-lyase: LQ771_12150.
- L-Selenocysteine <=> L-Selenocystathionine. O-Phosphorylhomoserine + L-Selenocysteine <=> L-Selenocystathionine + Orthophosphate (R04944, EC 2.5.1.48). Catalysed by cystathionine gamma-synthase: metB.
- Selenohomocysteine <=> L-Selenomethionine. Selenohomocysteine + 5-Methyltetrahydropteroyltri-L-glutamate <=> L-Selenomethionine + Tetrahydropteroyltri-L-glutamate (R09365, EC 2.1.1.13). Catalysed by 5-methyltetrahydrofolate--homocysteine methyltransferase: metH, LQ771_04410.
- L-Selenomethionine <=> Methaneselenol. L-Selenomethionine + H2O <=> Methaneselenol + Ammonia + 2-Oxobutanoate (R04770, EC 4.4.1.1, 4.4.1.11). Catalysed by cystathionine gamma-lyase: LQ771_12150; methionine-gamma-lyase: LQ771_10730.
- L-Selenomethionine <=> Selenomethionyl-tRNA(Met). ATP + L-Selenomethionine + tRNA(Met) <=> AMP + Diphosphate + Selenomethionyl-tRNA(Met) (R04773, EC 6.1.1.10). Catalysed by methionyl-tRNA synthetase: metG (LQ771_04195).
- L-Selenocysteine <=> L-Selenocystathionine. O-Succinyl-L-homoserine + L-Selenocysteine <=> L-Selenocystathionine + Succinate (R04946, EC 2.5.1.48). Catalysed by cystathionine gamma-synthase: metB.
- GA2 <=> Lactosylceramide. GA2 + H2O <=> Lactosylceramide + N-Acetyl-D-galactosamine (R03492, EC 3.2.1.52). Catalysed by hexosaminidase: LQ771_14220.
- 2',3'-Cyclic GMP <=> Guanosine 3'-phosphate. 2',3'-Cyclic GMP + H2O <=> Guanosine 3'-phosphate (R05135, EC 3.1.4.16). Catalysed by 2',3'-cyclic-nucleotide 2'-phosphodiesterase / 3'-nucleotidase: LQ771_14260.
- Guanosine 3'-phosphate <=> Guanosine. Guanosine 3'-phosphate + H2O <=> Guanosine + Orthophosphate (R02148, EC 3.1.3.6). Catalysed by 2',3'-cyclic-nucleotide 2'-phosphodiesterase / 3'-nucleotidase: LQ771_14260; 5'/3'-nucleotidase: surE.
- trans-3-Chloroacrylic acid <=> trans-3-Chloroallyl aldehyde. trans-3-Chloroallyl aldehyde + H2O <=> trans-3-Chloroacrylic acid + 2 H+ (R05237, EC 1.2.1.3). Catalysed by aldehyde dehydrogenase (NAD+): LQ771_08375.
- trans-3-Chloroallyl aldehyde <=> trans-3-Chloro-2-propene-1-ol. trans-3-Chloro-2-propene-1-ol + NAD+ <=> trans-3-Chloroallyl aldehyde + NADH + H+ (R05233, EC 1.1.1.1). Catalysed by S-(hydroxymethyl)glutathione dehydrogenase / alcohol dehydrogenase: LQ771_13965; alcohol dehydrogenase, propanol-preferring: LQ771_07205.
- cis-3-Chloroacrylic acid <=> cis-3-Chloroallyl aldehyde. cis-3-Chloroallyl aldehyde + H2O <=> cis-3-Chloroacrylic acid + 2 H+ (R05238, EC 1.2.1.3). Catalysed by aldehyde dehydrogenase (NAD+): LQ771_08375.
- cis-3-Chloroallyl aldehyde <=> cis-3-Chloro-2-propene-1-ol. cis-3-Chloro-2-propene-1-ol + NAD+ <=> cis-3-Chloroallyl aldehyde + NADH + H+ (R05234, EC 1.1.1.1). Catalysed by S-(hydroxymethyl)glutathione dehydrogenase / alcohol dehydrogenase: LQ771_13965; alcohol dehydrogenase, propanol-preferring: LQ771_07205.
- Chloroacetic acid <=> Chloroacetaldehyde. Chloroacetaldehyde + NAD+ + H2O <=> Chloroacetic acid + NADH + H+ (R05286, EC 1.2.1.3). Catalysed by aldehyde dehydrogenase (NAD+): LQ771_08375.
- L-Allothreonine <=> Glycine. L-Allothreonine <=> Glycine + Acetaldehyde (R06171, EC 4.1.2.48). Catalysed by threonine aldolase: ltaE.
- 1-(1-Alkenyl)-sn-glycero-3-phosphoethanolamine <=> O-1-Alk-1-enyl-2-acyl-sn-glycero-3-phosphoethanolamine. O-1-Alk-1-enyl-2-acyl-sn-glycero-3-phosphoethanolamine + H2O <=> 1-(1-Alkenyl)-sn-glycero-3-phosphoethanolamine + Carboxylate (R07379, EC 3.1.1.4). Catalysed by phospholipase A1/A2: LQ771_10880.
- (R)-Lipoate <=> Lipoyl-AMP. ATP + (R)-Lipoate <=> Diphosphate + Lipoyl-AMP (R07770, EC 6.3.1.20). Catalysed by lipoate---protein ligase: LQ771_11250.
- Linamarin <=> Acetone cyanohydrin. Linamarin + H2O <=> Acetone cyanohydrin + beta-D-Glucose (R10040, EC 3.2.1.21). Catalysed by beta-glucosidase: LQ771_10165.
- (S)-2-Aminobutanoate <=> 2-Oxobutanoate. (S)-2-Aminobutanoate + 2-Oxoglutarate <=> 2-Oxobutanoate + L-Glutamate (R10991, EC 2.6.1.42). Catalysed by branched-chain amino acid aminotransferase: LQ771_01385.
- (S)-2-Aminobutanoate <=> gamma-L-Glutamyl-L-2-aminobutyrate. ATP + L-Glutamate + (S)-2-Aminobutanoate <=> ADP + Orthophosphate + gamma-L-Glutamyl-L-2-aminobutyrate (R10993, EC 6.3.2.2). Catalysed by glutamate---cysteine ligase: LQ771_00245.
- gamma-L-Glutamyl-L-2-aminobutyrate <=> Ophthalmate. ATP + gamma-L-Glutamyl-L-2-aminobutyrate + Glycine <=> ADP + Orthophosphate + Ophthalmate (R10994, EC 6.3.2.3). Catalysed by glutathione synthase: gshB.
- (R)-Lipoate <=> Enzyme N6-(lipoyl)lysine. ATP + (R)-Lipoate + [Lipoyl-carrier protein]-L-lysine <=> Protein N6-(lipoyl)lysine + AMP + Diphosphate (R11143, EC 6.3.1.20). Catalysed by lipoate---protein ligase: LQ771_11250.
- H. pylori KDO2-lipid IVA <=> Stearoyl-KDO2-lipid IVA. Octadecanoyl-[acyl-carrier protein] + H. pylori KDO2-lipid IVA <=> Stearoyl-KDO2-lipid IVA + Acyl-carrier protein (R12193, EC 2.3.1.-). Catalysed by Kdo2-lipid IVA lauroyltransferase/acyltransferase: lpxL, LQ771_15495.
- UDP-N-acetylmuramoyl-L-alanine <=> UDP-N-acetyl-alpha-D-muramoyl-L-alanyl-L-glutamate. ATP + UDP-N-acetylmuramoyl-L-alanine + L-Glutamate <=> ADP + Orthophosphate + UDP-N-acetyl-alpha-D-muramoyl-L-alanyl-L-glutamate (R12272, EC 6.3.2.53). Catalysed by UDP-N-acetylmuramoyl-L-alanine---L-glutamate ligase: murD (LQ771_02330).
- UDP-N-acetyl-alpha-D-muramoyl-L-alanyl-L-glutamate <=> UDP-N-acetylmuramoyl-L-alanyl-D-glutamate. ATP + UDP-N-acetyl-alpha-D-muramoyl-L-alanyl-L-glutamate + H2O <=> AMP + Diphosphate + UDP-N-acetylmuramoyl-L-alanyl-D-glutamate (R12271, EC 5.1.1.23). Catalysed by UDP-N-acetyl-alpha-D-muramoyl-L-alanyl-L-glutamate epimerase: LQ771_02325.
- (R)-Lipoate <=> Lipoylprotein. ATP + (R)-Lipoate + Glycine cleavage system H <=> Lipoylprotein + AMP + Diphosphate (R12433, EC 6.3.1.20). Catalysed by lipoate---protein ligase: LQ771_11250.
- Dihydrolipoate <=> Dihydrolipoyl-AMP. ATP + Dihydrolipoate <=> Dihydrolipoyl-AMP + Diphosphate (R12434). Catalysed by lipoate---protein ligase: LQ771_11250.
- Daidzin <=> Daidzein. Daidzin + H2O <=> Daidzein + beta-D-Glucose (R13051, EC 3.2.1.21). Catalysed by beta-glucosidase: LQ771_10165.
- Acyl-[acyl-carrier protein] + Malonyl-[acyl-carrier protein] <=> 3-Oxoacyl-[acyl-carrier protein] + CO2 + Acyl-carrier protein (R02768, EC 2.3.1.179, 2.3.1.41). Catalysed by 3-oxoacyl-[acyl-carrier-protein] synthase I: fabB, LQ771_14095; 3-oxoacyl-[acyl-carrier-protein] synthase II: fabF.

Other genes on the map:
- ccoN (LQ771_12270): cytochrome-c oxidase, cbb3-type subunit I [K00404; EC 7.1.1.9]
- ccoO (LQ771_12275): cytochrome-c oxidase, cbb3-type subunit II [K00405]
- ccoP (LQ771_12285): cytochrome-c oxidase, cbb3-type subunit III [K00406]
- LQ771_12280: cbb3-type cytochrome c oxidase subunit 3 [K00407]
- petA (LQ771_03880): ubiquinol-cytochrome c reductase iron-sulfur subunit [K00411; EC 7.1.1.8]
- LQ771_03885: cytochrome bc complex cytochrome b subunit [K00412]
- LQ771_03890: cytochrome c1 [K00413]
- LQ771_00955: acyl-CoA desaturase [K00507; EC 1.14.19.1]
- LQ771_13750: fatty acid desaturase [K00507; EC 1.14.19.1]
- LQ771_14445: fatty acid desaturase [K00507; EC 1.14.19.1]
- atpB (LQ771_15645): F0F1 ATP synthase subunit A [K02108]
- LQ771_15655: F0F1 ATP synthase subunit B [K02109]
- atpE (LQ771_15650): F0F1 ATP synthase subunit C [K02110]
- atpA (LQ771_15665): F0F1 ATP synthase subunit alpha [K02111; EC 7.1.2.2, 7.2.2.1]
- atpD (LQ771_15675): F0F1 ATP synthase subunit beta [K02112; EC 7.1.2.2, 7.2.2.1]
- LQ771_15660: F0F1 ATP synthase subunit delta [K02113]
- LQ771_15680: F0F1 ATP synthase subunit epsilon [K02114]
- atpG (LQ771_15670): F0F1 ATP synthase subunit gamma [K02115]
- ctaD (LQ771_13640): cytochrome c oxidase subunit I [K02274; EC 7.1.1.9]
- ctaD (LQ771_15455): cytochrome c oxidase subunit I [K02274; EC 7.1.1.9]
- coxB (LQ771_13645): cytochrome c oxidase subunit II [K02275; EC 7.1.1.9]
- coxB (LQ771_15450): cytochrome c oxidase subunit II [K02275; EC 7.1.1.9]
- LQ771_13630: cytochrome c oxidase subunit 3 [K02276; EC 7.1.1.9]
- LQ771_15460: cytochrome c oxidase subunit 3 family protein [K02276; EC 7.1.1.9]
- LQ771_15465: cytochrome C oxidase subunit IV family protein [K02277; EC 7.1.1.9]
- LQ771_01560: penicillin-binding protein 2 [K03587; EC 3.4.16.4]
- mtgA (LQ771_12005): monofunctional biosynthetic peptidoglycan transglycosylase [K03814; EC 2.4.99.28]
- LQ771_00300: NAD(P)/FAD-dependent oxidoreductase [K03885; EC 1.6.5.9]
- mrcB (LQ771_02405): penicillin-binding protein 1B [K05365; EC 2.4.99.28, 3.4.16.4]
- LQ771_01055: penicillin-binding protein 1A [K05366; EC 2.4.99.28, 3.4.16.4]
- mrdA (LQ771_12905): penicillin-binding protein 2 [K05515; EC 3.4.16.4]
- LQ771_01480: D-alanyl-D-alanine carboxypeptidase [K07258; EC 3.4.16.4]
- LQ771_12885: D-alanyl-D-alanine carboxypeptidase [K07258; EC 3.4.16.4]
- dacB (LQ771_10890): D-alanyl-D-alanine carboxypeptidase/D-alanyl-D-alanine-endopeptidase [K07259; EC 3.4.16.4, 3.4.21.-]
- LQ771_11220: M15 family metallopeptidase [K07260; EC 3.4.17.14]
- LQ771_06950: pyridoxal-dependent decarboxylase [K22330; EC 4.1.1.25]
- LQ771_07025: SCP2 sterol-binding domain-containing protein [K24843]
- LQ771_11805: AGE family epimerase/isomerase [K29027; EC 5.3.1.7]

Modules complete in this genome:
- Shikimate pathway, phosphoenolpyruvate + erythrose-4P => chorismate (M00022)
- Tryptophan biosynthesis, chorismate => tryptophan (M00023)
- Phenylalanine biosynthesis, chorismate => phenylpyruvate => phenylalanine (M00024)
- Riboflavin biosynthesis, plants and bacteria, GTP => riboflavin/FMN/FAD (M00125)
- Tetrahydrofolate biosynthesis, GTP => THF (M00126)
- Histidine biosynthesis, PRPP => histidine (M00026)
- Ornithine biosynthesis, glutamate => ornithine (M00028)
- De novo purine biosynthesis, PRPP + glutamine => IMP (M00048)
- Adenine ribonucleotide biosynthesis, IMP => ADP,ATP (M00049)
- Guanine ribonucleotide biosynthesis, IMP => GDP,GTP (M00050)
- Pyrimidine ribonucleotide biosynthesis, UMP => UDP/UTP,CDP/CTP (M00052)
- Cytochrome c oxidase, cbb3-type (M00156)
- Deoxyribonucleotide biosynthesis, ADP/GDP/CDP/UDP => dATP/dGTP/dCTP/dUTP (M00053)
- Methionine salvage pathway (M00034)
- Leucine degradation, leucine => acetoacetate + acetyl-CoA (M00036)
- beta-Oxidation, acyl-CoA synthesis (M00086)
- CMP-KDO biosynthesis, ribulose-5P => CMP-KDO (M00063)
- Cysteine biosynthesis, homocysteine + serine => cysteine (M00338)
- Tyrosine degradation, tyrosine => homogentisate (M00044)
- Histidine degradation, histidine => N-formiminoglutamate => glutamate (M00045)
- NADH:quinone oxidoreductase, prokaryotes (M00144)
- Succinate dehydrogenase, prokaryotes (M00149)
- Citrate cycle, first carbon oxidation, oxaloacetate => 2-oxoglutarate (M00010)
- Citrate cycle, second carbon oxidation, 2-oxoglutarate => oxaloacetate (M00011)
- Glyoxylate cycle (M00012)
- Glycolysis, core module involving three-carbon compounds (M00002)
- Gluconeogenesis, oxaloacetate => fructose-6P (M00003)
- Pentose phosphate pathway (Pentose phosphate cycle) (M00004)
- PRPP biosynthesis, ribose-5P => PRPP (M00005)
- Pentose phosphate pathway, oxidative phase, glucose-6P => ribulose-5P (M00006)
- Glycolysis (Embden-Meyerhof pathway), glucose => pyruvate (M00001)
- NAD biosynthesis, aspartate => quinolinate => NAD (M00115)
- Glutathione biosynthesis, glutamate => glutathione (M00118)
- Pentose phosphate pathway, non-oxidative phase, fructose-6P => ribose-5P (M00007)
- Entner-Doudoroff pathway, glucose-6P => glyceraldehyde-3P + pyruvate (M00008)
- Citrate cycle (TCA cycle, Krebs cycle) (M00009)
- Lysine biosynthesis, succinyl-DAP pathway, aspartate => lysine (M00016)
- Threonine biosynthesis, aspartate => homoserine => threonine (M00018)
- Coenzyme A biosynthesis, pantothenate => CoA (M00120)
- Heme biosynthesis, plants and bacteria, glutamate => heme (M00121)
- Biotin biosynthesis, pimeloyl-ACP/CoA => biotin (M00123)
- Cytochrome bc1 complex respiratory unit (M00151)
- Cytochrome c oxidase, prokaryotes (M00155)
- UDP-Glc biosynthesis, Glc => UDP-Glc (M00549)
- Glycine cleavage system (M00621)
- Pimeloyl-ACP biosynthesis, BioC-BioH pathway, malonyl-ACP => pimeloyl-ACP (M00572)
- F-type ATPase, prokaryotes and chloroplasts (M00157)
- Fatty acid biosynthesis, initiation (M00082)
- Fatty acid biosynthesis, elongation (M00083)
- CAM (Crassulacean acid metabolism), dark (M00168)
- Pyruvate oxidation, pyruvate => acetyl-CoA (M00307)
- beta-Oxidation (M00087)
- Phosphatidylethanolamine (PE) biosynthesis, PA => PS => PE (M00093)
- dTDP-L-Rha biosynthesis, Glc-1P => dTDP-L-Rha (M00793)
- Arginine biosynthesis, glutamate => acetylcitrulline => arginine (M00845)
- Lipoic acid biosynthesis, plants and bacteria, octanoyl-ACP => dihydrolipoyl-E2/H (M00881)
- Pyrimidine deoxyribonucleotide biosynthesis, UDP => dTTP (M00938)
- Proline degradation, proline => glutamate (M00970)
- UDP-GlcNAc biosynthesis, prokaryotes, Fru-6P => UDP-GlcNAc (M00909)
- UDP-MurNAc biosynthesis, Fru-6P => UDP-MurNAc (M00995)
- PreQ1 biosynthesis, GTP => 7-Aminomethyl-7-deazaguanine (M00988)
- UDP-GlcA/GalA biosynthesis, UDP-Glc => UDP-GlcA => UDP-GalA (M00999)
- UDP-MurNAc biosynthesis, anhMurNAc => UDP-MurNAc (M00996)
- Methylcitrate cycle (M00982)
- GDP-Man biosynthesis, Fru-6P => GDP-Man (M01000)
